# De Novo Triacylglycerol Biosynthesis TG(i-21:0/a-25:0/13:0) (SMP0041203, PW042107)

Organism: Homo sapiens
Category: Metabolic

## Summary
A triglyceride (TG, triacylglycerol, TAG, or triacylglyceride) is an ester derived from glycerol and three fatty acids. Triglycerides are the main constituents of body fat in humans and other animals, as well as vegetable fat. They are also present in the blood to enable the bidirectional transference of adipose fat and blood glucose from the liver, and are a major component of human skin oils. (Wikipedia) De novo biosynthesis of triglycerides is also known as the phosphatidic acid pathway, and it is mainly associated with the liver and adipose tissue. All membrane-localized enzymes are coloured dark green in the image. First, dihydroxyacetone phosphate (or glycerone phosphate) from glycolysis is used by the cytosolic enzyme glycerol-3-phosphate dehydrogenase [NAD(+)] to synthesize sn-glycerol 3-phosphate. Second, the mitochondrial outer membrane enzyme glycerol-3-phosphate acyltransferase esterifies an acyl-group to the sn-1 position of sn-glycerol 3-phosphate to form 1-acyl-sn-glycerol 3-phosphate (lysophosphatidic acid or LPA). The next three steps are localized to the endoplasmic reticulum membrane. The enzyme 1-acyl-sn-glycerol-3-phosphate acyltransferase converts LPA into phosphatidic acid (1,2-diacyl-sn-glycerol 3-phosphate) by esterifying an acyl-group to the sn-2 position of the glycerol backbone. Next, magnesium-dependent phosphatidate phosphatase catalyzes the conversion of phosphatidic acid into diacylglycerol. Last, the enzyme diacylglycerol O-acyltransferase synthesizes triacylglycerol from diacylglycerol and a fatty acyl-CoA.

## Reactions and transport
1. NADH + Dihydroxyacetone phosphate + Hydrogen Ion => NAD + Glycerol 3-phosphate; catalysed by Glycerol-3-phosphate dehydrogenase [NAD(+)], cytoplasmic (GPD1)
2. Isoheneicosanoyl-CoA + Glycerol 3-phosphate => Coenzyme A + LPA(i-21:0/0:0); catalysed by Glycerol-3-phosphate acyltransferase 1, mitochondrial (GPAM)
3. LPA(i-21:0/0:0) + Anteisopentacosanoyl-CoA => Coenzyme A + PA(i-21:0/a-25:0); catalysed by 1-acyl-sn-glycerol-3-phosphate acyltransferase alpha (AGPAT1)
4. Water + PA(i-21:0/a-25:0) => DG(i-21:0/a-25:0/0:0) + Phosphate; catalysed by Phosphatidate phosphatase LPIN1 (LPIN1)
5. DG(i-21:0/a-25:0/0:0) + Tridecanoyl-CoA => Coenzyme A + TG(i-21:0/a-25:0/13:0); catalysed by Diacylglycerol O-acyltransferase 1 (DGAT1)

## Linked pathways
Glycolysis via Dihydroxyacetone phosphate

## Proteins
Glycerol-3-phosphate acyltransferase 1, mitochondrial (GPAM, Q9HCL2); Glycerol-3-phosphate dehydrogenase [NAD(+)], cytoplasmic (GPD1, P21695); 1-acyl-sn-glycerol-3-phosphate acyltransferase alpha (AGPAT1, Q99943); Diacylglycerol O-acyltransferase 1 (DGAT1, O75907); Phosphatidate phosphatase LPIN1 (LPIN1, Q14693)

## Metabolites
Anteisopentacosanoyl-CoA; Coenzyme A; DG(i-21:0/a-25:0/0:0); Dihydroxyacetone phosphate; Glycerol 3-phosphate; Hydrogen Ion; Isoheneicosanoyl-CoA; LPA(i-21:0/0:0); NAD; NADH; PA(i-21:0/a-25:0); Phosphate; TG(i-21:0/a-25:0/13:0); Tridecanoyl-CoA; Water

## References
PMID 18238778, PMID 21873652, PMID 16214399, PMID 8944226, PMID 24549054, PMID 7772607, PMID 14702039, PMID 17974005